A KEGG organism pathway
Organism: Pedobacter sp. WC2423 (Prokaryotes > Bacteria > Bacteroidota > Pedobacter)
Derived from the reference map by orthology, which does not show that the pathway is active here.
Only part of this genome's gene assignments is listed here.

Genes:
- rplA (AB3G38_20545): large subunit ribosomal protein L1 [K02863]
- rplJ (AB3G38_20550): large subunit ribosomal protein L10 [K02864]
- rplK (AB3G38_20540): large subunit ribosomal protein L11 [K02867]
- rplN (AB3G38_19585): large subunit ribosomal protein L14 [K02874]
- rplO (AB3G38_19630): large subunit ribosomal protein L15 [K02876]
- rplP (AB3G38_19570): large subunit ribosomal protein L16 [K02878]
- rplQ (AB3G38_19675): large subunit ribosomal protein L17 [K02879]
- rplR (AB3G38_19615): large subunit ribosomal protein L18 [K02881]
- rplT (AB3G38_00260): large subunit ribosomal protein L20 [K02887]
- rplU (AB3G38_24615): large subunit ribosomal protein L21 [K02888]
- rplV (AB3G38_19560): large subunit ribosomal protein L22 [K02890]
- rplW (AB3G38_19545): large subunit ribosomal protein L23 [K02892]
- rplX (AB3G38_19590): large subunit ribosomal protein L24 [K02895]
- rpmA (AB3G38_24620): large subunit ribosomal protein L27 [K02899]
- rpmB (AB3G38_13405): large subunit ribosomal protein L28 [K02902]
- rpmC (AB3G38_19575): large subunit ribosomal protein L29 [K02904]
- rplC (AB3G38_19535): large subunit ribosomal protein L3 [K02906]
- rpmD (AB3G38_19625): large subunit ribosomal protein L30 [K02907]
- rpmF (AB3G38_14775): large subunit ribosomal protein L32 [K02911]
- rpmG (AB3G38_13410): large subunit ribosomal protein L33 [K02913]
- rpmH (AB3G38_24315): large subunit ribosomal protein L34 [K02914]
- rpmI (AB3G38_00255): large subunit ribosomal protein L35 [K02916]
- rpmJ (AB3G38_19650): large subunit ribosomal protein L36 [K02919]
- rplE (AB3G38_19595): large subunit ribosomal protein L5 [K02931]
- rplL (AB3G38_20555): large subunit ribosomal protein L7/L12 [K02935]
- rplI (AB3G38_20045): large subunit ribosomal protein L9 [K02939]
- rpsA (AB3G38_21200): small subunit ribosomal protein S1 [K02945]
- rpsK (AB3G38_19660): small subunit ribosomal protein S11 [K02948]
- rpsL (AB3G38_19490): small subunit ribosomal protein S12 [K02950]
- rpsM (AB3G38_19655): small subunit ribosomal protein S13 [K02952]
- rpsN (AB3G38_19600): small subunit ribosomal protein S14 [K02954]
- rpsO (AB3G38_03590): small subunit ribosomal protein S15 [K02956]
- rpsQ (AB3G38_19580): small subunit ribosomal protein S17 [K02961]
- rpsR (AB3G38_20040): small subunit ribosomal protein S18 [K02963]
- rpsS (AB3G38_19555): small subunit ribosomal protein S19 [K02965]
- rpsB (AB3G38_17445): small subunit ribosomal protein S2 [K02967]
- rpsU (AB3G38_20485): small subunit ribosomal protein S21 [K02970]
- rpsC (AB3G38_19565): small subunit ribosomal protein S3 [K02982]
- rpsD (AB3G38_19665): small subunit ribosomal protein S4 [K02986]
- rpsE (AB3G38_19620): small subunit ribosomal protein S5 [K02988]
- rpsF (AB3G38_20035): small subunit ribosomal protein S6 [K02990]
- rpsG (AB3G38_19495): small subunit ribosomal protein S7 [K02992]
- rpsH (AB3G38_19605): small subunit ribosomal protein S8 [K02994]
- rpsI (AB3G38_17440): small subunit ribosomal protein S9 [K02996]

This pathway is Ribosome - Pedobacter sp. WC2423.
KEGG pathway pedo03010
Class: Genetic Information Processing > Translation
